blankName (saracardoso/Metabolic_Models): Vitamin E metabolism
Organism: Homo sapiens
45 reactions and 55 genes.

- alpha-tocotrienol + H+ + NADPH + O2 => 13-hydroxy-alpha-tocotrienol + H2O + NADP+ in the cytosol. MAR06426 (EC 1.14.13.30), encoded by CYP4F11 or CYP4F22 or CYP4F2 or CYP4F8 or CYP4F3. PMID 11997390, 10191290, 12368403, 11997390, 10191290, 12368403. MetaNetX MNXR103914.
- 13-hydroxy-alpha-tocotrienol + H+ + 2 NADPH + 2 O2 => 13-carboxy-alpha-tocotrienol + 3 H2O + 2 NADP+ in the cytosol. MAR06428 (EC 1.14.13.30), encoded by CYP4F11 or CYP4F22 or CYP4F2 or CYP4F8 or CYP4F3. PMID 10191290, 11997390, 12368403, 11997390, 12368403, 10191290. MetaNetX MNXR103886.
- alpha-tocotrienol + H+ + NADPH + O2 => 13-hydroxy-alpha-tocotrienol + H2O + NADP+ in the endoplasmic reticulum. MAR06427 (EC 1.14.13.30), encoded by CYP4F11 or CYP4F22 or CYP4F2 or CYP4F8 or CYP4F3. PMID 11997390, 10191290, 12368403, 11997390, 10191290, 12368403. MetaNetX MNXR103914. Closed in the default model.
- 13-hydroxy-alpha-tocotrienol + H+ + 2 NADPH + 2 O2 => 13-carboxy-alpha-tocotrienol + 3 H2O + 2 NADP+ in the endoplasmic reticulum. MAR06429 (EC 1.14.13.30), encoded by CYP4F11 or CYP4F22 or CYP4F2 or CYP4F8 or CYP4F3. PMID 10191290, 11997390, 12368403, 11997390, 12368403, 10191290. MetaNetX MNXR103886. Closed in the default model.
- 13-carboxy-alpha-tocotrienol + ATP + CoA + 2 H2O + NAD+ => 11-carboxy-alpha-tocotrienol + AMP + 2 H+ + NADH + PPi + propanoyl-CoA in the mitochondria. MAR06432 (EC 1.1.1.35, 1.3.3.6, 2.3.1.154, 2.3.1.16, 3.1.2.2, 4.2.1.17, 5.1.99.4, 6.2.1.-), encoded by ACAA1 or HSD17B10 or HADHA or ACOX3 or ACOT7 or ACOT8 or ACOT2 or ECHS1 or SLC27A1 or HSD17B4 or BAAT or HADHB or HADH or SLC27A2 or SLC27A3 or AASDH or ACOX1 or ACSF2 or SLC27A4 or ACAA2 or ACSF3 or ACOT4 or ACOT1 or AMACR.
- 11-carboxy-alpha-tocotrienol + ATP + CoA + 2 H2O + NAD+ + O2 => 9-carboxy-alpha-tocotrienol + acetyl-CoA + AMP + 2 H+ + H2O2 + NADH + PPi in the mitochondria. MAR06433 (EC 1.1.1.35, 1.3.1.34, 1.3.3.6, 2.3.1.16, 3.1.2.2, 3.1.2.27, 4.2.1.17, 5.1.99.4, 5.3.3.8, 6.2.1.-), encoded by ACAA1 or HSD17B10 or HADHA or ACOX3 or ACOT7 or ACOT8 or DECR1 or ACOT2 or ECHS1 or SLC27A1 or HSD17B4 or BAAT or HADHB or HADH or SLC27A2 or SLC27A3 or AASDH or ACOX1 or ACSF2 or SLC27A4 or ACAA2 or ECI1 or ACSF3 or ACOT4 or ACOT1 or ECI2 or AMACR or DECR2.
- 9-carboxy-alpha-tocotrienol + ATP + CoA + 2 H2O + NAD+ => 7-carboxy-alpha-tocotrienol + AMP + 2 H+ + NADH + PPi + propanoyl-CoA in the mitochondria. MAR06434, no gene assigned.
- 7-carboxy-alpha-tocotrienol + ATP + CoA + 2 H2O + O2 => 5-carboxy-alpha-chromanol + acetyl-CoA + AMP + H+ + H2O2 + PPi in the mitochondria. MAR06435 (EC 1.1.1.35, 1.3.1.34, 1.3.3.6, 2.3.1.16, 3.1.2.2, 3.1.2.27, 4.2.1.17, 5.1.99.4, 5.3.3.8, 6.2.1.-), encoded by ACAA1 or HSD17B10 or HADHA or ACOX3 or ACOT7 or ACOT8 or DECR1 or ACOT2 or ECHS1 or SLC27A1 or HSD17B4 or BAAT or HADHB or HADH or SLC27A2 or SLC27A3 or AASDH or ACOX1 or ACSF2 or SLC27A4 or ACAA2 or ECI1 or ACSF3 or ACOT4 or ACOT1 or ECI2 or AMACR or DECR2.
- 5-carboxy-alpha-chromanol + ATP + CoA + 2 H2O + NAD+ + O2 => 3-carboxy-alpha-chromanol + AMP + 2 H+ + H2O2 + NADH + PPi + propanoyl-CoA in the mitochondria. MAR06436 (EC 1.1.1.35, 1.3.3.6, 2.3.1.154, 2.3.1.16, 3.1.2.2, 4.2.1.17, 5.1.99.4, 6.2.1.-), encoded by ACAA1 or HSD17B10 or HADHA or ACOX3 or ACOT7 or ACOT8 or ACOT2 or ECHS1 or SLC27A1 or HSD17B4 or BAAT or HADHB or HADH or SLC27A2 or SLC27A3 or AASDH or ACOX1 or ACSF2 or SLC27A4 or ACAA2 or ACSF3 or ACOT4 or ACOT1 or AMACR.
- gamma-tocotrienol + H+ + NADPH + O2 => 13-hydroxy-gamma-tocotrienol + H2O + NADP+ in the cytosol. MAR06441 (EC 1.14.13.30), encoded by CYP4F11 or CYP4F22 or CYP4F2 or CYP4F8 or CYP4F3. PMID 11997390, 10191290, 12368403, 11997390, 10191290, 12368403. Closed in the default model.
- 13-hydroxy-gamma-tocotrienol + H+ + 2 NADPH + 2 O2 => 13-carboxy-gamma-tocotrienol + 3 H2O + 2 NADP+ in the cytosol. MAR06443 (EC 1.14.13.30), encoded by CYP4F11 or CYP4F22 or CYP4F2 or CYP4F8 or CYP4F3. PMID 11997390, 10191290, 12368403, 11997390, 10191290, 12368403. MetaNetX MNXR103906. Closed in the default model.
- gamma-tocotrienol + H+ + NADPH + O2 => 13-hydroxy-gamma-tocotrienol + H2O + NADP+ in the endoplasmic reticulum. MAR06442 (EC 1.14.13.30), encoded by CYP4F11 or CYP4F22 or CYP4F2 or CYP4F8 or CYP4F3. PMID 11997390, 10191290, 12368403, 11997390, 10191290, 12368403. Closed in the default model.
- 13-hydroxy-gamma-tocotrienol + H+ + 2 NADPH + 2 O2 => 13-carboxy-gamma-tocotrienol + 3 H2O + 2 NADP+ in the endoplasmic reticulum. MAR06444 (EC 1.14.13.30), encoded by CYP4F11 or CYP4F22 or CYP4F2 or CYP4F8 or CYP4F3. PMID 11997390, 10191290, 12368403, 11997390, 10191290, 12368403. MetaNetX MNXR103906. Closed in the default model.
- 13-carboxy-gamma-tocotrienol + ATP + CoA + 2 H2O + NAD+ => 11-carboxy-gamma-tocotrienol + AMP + 2 H+ + NADH + PPi + propanoyl-CoA in the mitochondria. MAR06447, no gene assigned. Closed in the default model.
- 11-carboxy-gamma-tocotrienol + ATP + CoA + 2 H2O + NAD+ + O2 => 9-carboxy-gamma-tocotrienol + acetyl-CoA + AMP + 2 H+ + H2O2 + NADH + PPi in the mitochondria. MAR06448 (EC 1.1.1.35, 1.3.1.34, 1.3.3.6, 2.3.1.16, 3.1.2.2, 3.1.2.27, 4.2.1.17, 5.1.99.4, 5.3.3.8, 6.2.1.-), encoded by ACAA1 or HSD17B10 or HADHA or ACOX3 or ACOT7 or ACOT8 or DECR1 or ACOT2 or ECHS1 or SLC27A1 or HSD17B4 or BAAT or HADHB or HADH or SLC27A2 or SLC27A3 or AASDH or ACOX1 or ACSF2 or SLC27A4 or ACAA2 or ECI1 or ACSF3 or ACOT4 or ACOT1 or ECI2 or AMACR or DECR2. Closed in the default model.
- 9-carboxy-gamma-tocotrienol + ATP + CoA + 2 H2O + NAD+ => 7-carboxy-gamma-tocotrienol + AMP + 2 H+ + NADH + PPi + propanoyl-CoA in the mitochondria. MAR06450 (EC 1.1.1.35, 1.3.3.6, 2.3.1.154, 2.3.1.16, 3.1.2.2, 4.2.1.17, 5.1.99.4, 6.2.1.-), encoded by ACAA1 or HSD17B10 or HADHA or ACOX3 or ACOT7 or ACOT8 or ACOT2 or ECHS1 or SLC27A1 or HSD17B4 or BAAT or HADHB or HADH or SLC27A2 or SLC27A3 or AASDH or ACOX1 or ACSF2 or SLC27A4 or ACAA2 or ACSF3 or ACOT4 or ACOT1 or AMACR. Closed in the default model.
- 7-carboxy-gamma-tocotrienol + ATP + CoA + 2 H2O + O2 => 5-carboxy-gamma-chromanol + acetyl-CoA + AMP + H+ + H2O2 + PPi in the mitochondria. MAR06451 (EC 1.1.1.35, 1.3.1.34, 1.3.3.6, 2.3.1.16, 3.1.2.2, 3.1.2.27, 4.2.1.17, 5.1.99.4, 5.3.3.8, 6.2.1.-), encoded by ACAA1 or HSD17B10 or HADHA or ACOX3 or ACOT7 or ACOT8 or DECR1 or ACOT2 or ECHS1 or SLC27A1 or HSD17B4 or BAAT or HADHB or HADH or SLC27A2 or SLC27A3 or AASDH or ACOX1 or ACSF2 or SLC27A4 or ACAA2 or ECI1 or ACSF3 or ACOT4 or ACOT1 or ECI2 or AMACR or DECR2. Closed in the default model.
- 5-carboxy-gamma-chromanol + ATP + CoA + 2 H2O + NAD+ + O2 => AMP + gamma-carboxyethyl-hydroxychroman + 2 H+ + H2O2 + NADH + PPi + propanoyl-CoA in the mitochondria. MAR06453 (EC 1.1.1.35, 1.3.3.6, 2.3.1.154, 2.3.1.16, 3.1.2.2, 4.2.1.17, 5.1.99.4, 6.2.1.-), encoded by ACAA1 or HSD17B10 or HADHA or ACOX3 or ACOT7 or ACOT8 or ACOT2 or ECHS1 or SLC27A1 or HSD17B4 or BAAT or HADHB or HADH or SLC27A2 or SLC27A3 or AASDH or ACOX1 or ACSF2 or SLC27A4 or ACAA2 or ACSF3 or ACOT4 or ACOT1 or AMACR.
- 5-nitro-gamma-tocopherol <=> gamma-tocopheroxyl-radical + nitrite in the cytosol. MAR06459, no gene assigned. PMID 11890747, 9789014. MetaNetX MNXR103719.
- gamma-tocopheroxyl-radical + H+ <=> gamma-tocopherol in the cytosol. MAR06456, no gene assigned. PMID 9789014.
- 5-nitro-gamma-tocopherol + H2O <=> gamma-tocopherol + H+ + peroxynitrite in the cytosol. MAR06460, no gene assigned. PMID 11890747. MetaNetX MNXR103760.
- gamma-tocopherol + H+ + NADPH + O2 => 13-hydroxy-gamma-tocopherol + H2O + NADP+ in the cytosol. MAR06464 (EC 1.14.13.30), encoded by CYP4F11 or CYP4F22 or CYP4F2 or CYP4F8 or CYP4F3. PMID 11997390. Rhea 45113, 45112; MetaNetX MNXR103661.
- 13-hydroxy-gamma-tocopherol + H+ + 2 NADPH + 2 O2 => 13-carboxy-gamma-tocopherol + 3 H2O + 2 NADP+ in the cytosol. MAR06466 (EC 1.14.13.30), encoded by CYP4F11 or CYP4F22 or CYP4F2 or CYP4F8 or CYP4F3. PMID 11997390. MetaNetX MNXR103666.
- gamma-tocopheroxyl-radical + H2O => 8alpha-hydroxy-gamma-tocopherone + H+ in the cytosol. RE3636C (EC 1.3.3.6), no gene assigned. PMID 10385606, 11722951, 9789014. MetaNetX MNXR103991. Closed in the default model.
- 8alpha-hydroxy-gamma-tocopherone => gamma-tocopheroxyl-radical + hydroxide in the cytosol. MAR06457, no gene assigned. PMID 10385606, 9789014, 11722951. MetaNetX MNXR103991. Closed in the default model.
- gamma-tocopherol + H+ + NADPH + O2 => 13-hydroxy-gamma-tocopherol + H2O + NADP+ in the endoplasmic reticulum. MAR06465 (EC 1.14.13.30), encoded by CYP4F11 or CYP4F22 or CYP4F2 or CYP4F8 or CYP4F3. PMID 11997390. Rhea 45113, 45112; MetaNetX MNXR103661. Closed in the default model.
- 13-hydroxy-gamma-tocopherol + H+ + 2 NADPH + 2 O2 => 13-carboxy-gamma-tocopherol + 3 H2O + 2 NADP+ in the endoplasmic reticulum. MAR06467 (EC 1.14.13.30), encoded by CYP4F11 or CYP4F22 or CYP4F2 or CYP4F8 or CYP4F3. PMID 11997390. MetaNetX MNXR103666. Closed in the default model.
- 13-carboxy-gamma-tocopherol + ATP + CoA + 2 H2O + NAD+ + O2 => 11-carboxy-gamma-chromanol + AMP + 2 H+ + H2O2 + NADH + PPi + propanoyl-CoA in the mitochondria. MAR06470, no gene assigned.
- 11-carboxy-gamma-chromanol + ATP + CoA + 2 H2O + NAD+ + O2 => 9-carboxy-gamma-chromanol + acetyl-CoA + AMP + 2 H+ + H2O2 + NADH + PPi in the mitochondria. MAR06471 (EC 1.1.1.35, 1.3.3.6, 2.3.1.154, 2.3.1.16, 3.1.2.2, 4.2.1.17, 5.1.99.4, 6.2.1.-), encoded by ACAA1 or HSD17B10 or HADHA or ACOX3 or ACOT7 or ACOT8 or ACOT2 or ECHS1 or SLC27A1 or HSD17B4 or BAAT or HADHB or HADH or SLC27A2 or SLC27A3 or AASDH or ACOX1 or ACSF2 or SLC27A4 or ACAA2 or ACSF3 or ACOT4 or ACOT1 or AMACR.
- 9-carboxy-gamma-chromanol + ATP + CoA + 2 H2O + NAD+ + O2 => 7-carboxy-gamma-chromanol + AMP + 2 H+ + H2O2 + NADH + PPi + propanoyl-CoA in the mitochondria. MAR06472 (EC 1.1.1.35, 1.3.3.6, 2.3.1.154, 2.3.1.16, 3.1.2.2, 4.2.1.17, 5.1.99.4, 6.2.1.-), encoded by ACAA1 or HSD17B10 or HADHA or ACOX3 or ACOT7 or ACOT8 or ACOT2 or ECHS1 or SLC27A1 or HSD17B4 or BAAT or HADHB or HADH or SLC27A2 or SLC27A3 or AASDH or ACOX1 or ACSF2 or SLC27A4 or ACAA2 or ACSF3 or ACOT4 or ACOT1 or AMACR.
- 7-carboxy-gamma-chromanol + ATP + CoA + 2 H2O + NAD+ + O2 => 5-carboxy-gamma-chromanol + acetyl-CoA + AMP + 2 H+ + H2O2 + NADH + PPi in the mitochondria. MAR06473 (EC 1.1.1.35, 1.3.3.6, 2.3.1.154, 2.3.1.16, 3.1.2.2, 4.2.1.17, 5.1.99.4, 6.2.1.-), encoded by ACAA1 or HSD17B10 or HADHA or ACOX3 or ACOT7 or ACOT8 or ACOT2 or ECHS1 or SLC27A1 or HSD17B4 or BAAT or HADHB or HADH or SLC27A2 or SLC27A3 or AASDH or ACOX1 or ACSF2 or SLC27A4 or ACAA2 or ACSF3 or ACOT4 or ACOT1 or AMACR.
- alpha-tocopherol + H+ + NADPH + O2 => 13-hydroxy-alpha-tocopherol + H2O + NADP+ in the cytosol. MAR06476 (EC 1.14.13.30), encoded by CYP4F11 or CYP4F22 or CYP4F2 or CYP4F8 or CYP4F3. PMID 11997390. MetaNetX MNXR103665.
- 13-hydroxy-alpha-tocopherol + H+ + 2 NADPH + 2 O2 => 13-carboxy-alpha-tocopherol + 3 H2O + 2 NADP+ in the cytosol. MAR06478 (EC 1.14.13.30), encoded by CYP4F11 or CYP4F22 or CYP4F2 or CYP4F8 or CYP4F3. PMID 11997390. MetaNetX MNXR103662.
- alpha-tocopheryl hydroquinone [cytosol] + ubiquinone [mitochondria] => alpha-tocopheryl quinone [cytosol] + ubiquinol [mitochondria]. MAR06500, no gene assigned. PMID 9223282, 9223282. MetaNetX MNXR103652. Closed in the default model.
- alpha-tocopherol + H+ + NADPH + O2 => 13-hydroxy-alpha-tocopherol + H2O + NADP+ in the endoplasmic reticulum. MAR06477 (EC 1.14.13.30), encoded by CYP4F11 or CYP4F22 or CYP4F2 or CYP4F8 or CYP4F3. PMID 11997390. MetaNetX MNXR103665. Closed in the default model.
- 13-hydroxy-alpha-tocopherol + H+ + 2 NADPH + 2 O2 => 13-carboxy-alpha-tocopherol + 3 H2O + 2 NADP+ in the endoplasmic reticulum. MAR06479 (EC 1.14.13.30), encoded by CYP4F11 or CYP4F22 or CYP4F2 or CYP4F8 or CYP4F3. PMID 11997390. MetaNetX MNXR103662. Closed in the default model.
- 13-carboxy-alpha-tocopherol + ATP + CoA + 2 H2O + NAD+ + O2 => 11-carboxy-alpha-chromanol + AMP + 2 H+ + H2O2 + NADH + PPi + propanoyl-CoA in the mitochondria. MAR06482, no gene assigned.
- 11-carboxy-alpha-chromanol + ATP + CoA + 2 H2O + NAD+ + O2 => 9-carboxy-alpha-chromanol + acetyl-CoA + AMP + 2 H+ + H2O2 + NADH + PPi in the mitochondria. MAR06484 (EC 1.1.1.35, 1.3.3.6, 2.3.1.154, 2.3.1.16, 3.1.2.2, 4.2.1.17, 5.1.99.4, 6.2.1.-), encoded by ACAA1 or HSD17B10 or HADHA or ACOX3 or ACOT7 or ACOT8 or ACOT2 or ECHS1 or SLC27A1 or HSD17B4 or BAAT or HADHB or HADH or SLC27A2 or SLC27A3 or AASDH or ACOX1 or ACSF2 or SLC27A4 or ACAA2 or ACSF3 or ACOT4 or ACOT1 or AMACR.
- 9-carboxy-alpha-chromanol + ATP + CoA + 2 H2O + NAD+ + O2 => 7-carboxy-alpha-chromanol + AMP + 2 H+ + H2O2 + NADH + PPi + propanoyl-CoA in the mitochondria. MAR06486 (EC 1.1.1.35, 1.3.3.6, 2.3.1.154, 2.3.1.16, 3.1.2.2, 4.2.1.17, 5.1.99.4, 6.2.1.-), encoded by ACAA1 or HSD17B10 or HADHA or ACOX3 or ACOT7 or ACOT8 or ACOT2 or ECHS1 or SLC27A1 or HSD17B4 or BAAT or HADHB or HADH or SLC27A2 or SLC27A3 or AASDH or ACOX1 or ACSF2 or SLC27A4 or ACAA2 or ACSF3 or ACOT4 or ACOT1 or AMACR.
- 7-carboxy-alpha-chromanol + ATP + CoA + 2 H2O + NAD+ + O2 => 5-carboxy-alpha-chromanol + acetyl-CoA + AMP + 2 H+ + H2O2 + NADH + PPi in the mitochondria. MAR06488, no gene assigned.
- alpha-tocopheryl hydroquinone + ubiquinone => alpha-tocopheryl quinone + ubiquinol in the cytosol. RE2327C (EC 1.14.99.10), no gene assigned. PMID 9223282. MetaNetX MNXR103652. Closed in the default model.
- gamma-carboxyethyl-hydroxychroman + UDP-glucuronate => gamma-CEHC-glucuronide + UDP in the cytosol. MAR06490 (EC 2.4.1.17), encoded by UGT2B10 or UGT2A3 or UGT2B28 or UGT3A1 or UGT2B4 or UGT1A6 or UGT3A2 or UGT2B7 or UGT2A1 or UGT2B15 or UGT2B17 or UGT2B11 or UGT1A5 or UGT1A9 or UGT1A1 or UGT1A8 or UGT1A10 or UGT1A3 or UGT1A7 or UGT1A4. PMID 10191290. Closed in the default model.
- gamma-CEHC-glucuronide + H2O <=> gamma-carboxyethyl-hydroxychroman + glucuronate + H+ in the cytosol. MAR06492 (EC 3.2.1.31), encoded by KL or GUSB. PMID 10191290, 10191290.
- 3-carboxy-alpha-chromanol + UDP-glucuronate => alpha-CEHC-glucuronide + UDP in the cytosol. MAR06495 (EC 2.4.1.17), encoded by UGT2B10 or UGT2A3 or UGT2B28 or UGT3A1 or UGT2B4 or UGT1A6 or UGT3A2 or UGT2B7 or UGT2A1 or UGT2B15 or UGT2B17 or UGT2B11 or UGT1A5 or UGT1A9 or UGT1A1 or UGT1A8 or UGT1A10 or UGT1A3 or UGT1A7 or UGT1A4. PMID 10191290. Closed in the default model.
- alpha-CEHC-glucuronide + H2O => 3-carboxy-alpha-chromanol + glucuronate + H+ in the cytosol. MAR06496 (EC 3.2.1.31), encoded by KL or GUSB. PMID 10191290, 11818531, 11087858, 10690708. Closed in the default model.